# Metabolic pathways - Sandaracinus amylolyticus (part 7 of 8)
KEGG pathway samy01100
Organism: Sandaracinus amylolyticus (Prokaryotes > Bacteria > Myxococcota > Sandaracinus)
Derived from the reference map by orthology, which does not show that the pathway is active here.

[Further reactions]
UMP <=> UTP. UTP + H2O <=> UMP + Diphosphate (R00662, EC 3.6.1.9, 3.6.1.-). Catalysed by nucleoside triphosphate diphosphatase: DB32_004099; nucleoside triphosphate pyrophosphatase: DB32_005026.
UMP <=> Uridine. UMP + H2O <=> Uridine + Orthophosphate (R00963, EC 3.1.3.5). Catalysed by 5'-nucleotidase: DB32_001484; 5'/3'-nucleotidase: DB32_002655, DB32_004597.
UMP <=> Uracil. UMP + Diphosphate <=> Uracil + 5-Phospho-alpha-D-ribose 1-diphosphate (R00966, EC 2.4.2.9). Catalysed by uracil phosphoribosyltransferase: DB32_002167; pyrimidine operon attenuation protein / uracil phosphoribosyltransferase: DB32_004461.
UMP <=> Uridine. UTP + Uridine <=> UDP + UMP (R00967). Catalysed by uridine kinase: DB32_006966.
UMP <=> Uridine. GTP + Uridine <=> GDP + UMP (R00968, EC 2.7.1.48). Catalysed by uridine kinase: DB32_006966.
UMP <=> Uridine. ITP + Uridine <=> IDP + UMP (R00970). Catalysed by uridine kinase: DB32_006966.
UMP <=> Uridine. dGTP + Uridine <=> dGDP + UMP (R01880). Catalysed by uridine kinase: DB32_006966.
UMP <=> Uridine. dTTP + Uridine <=> dTDP + UMP (R02097). Catalysed by uridine kinase: DB32_006966.
UMP <=> Uridine. dCTP + Uridine <=> dCDP + UMP (R02327). Catalysed by uridine kinase: DB32_006966.
UMP <=> Uridine. dUTP + Uridine <=> dUDP + UMP (R02332). Catalysed by uridine kinase: DB32_006966.
Riboflavin <=> FMN. FMN + H2O <=> Riboflavin + Orthophosphate (R00548, EC 3.1.3.102). Catalysed by FMN hydrolase / 5-amino-6-(5-phospho-D-ribitylamino)uracil phosphatase: DB32_001856.
Thiamin diphosphate <=> Thiamin monophosphate. Thiamin diphosphate + H2O <=> Thiamin monophosphate + Orthophosphate (R00615, EC 3.6.1.-). Catalysed by ribosome biogenesis GTPase / thiamine phosphate phosphatase: DB32_008931.
Thiamin diphosphate <=> Thiamin triphosphate. Thiamin diphosphate + ADP <=> Thiamin triphosphate + AMP (R11319, EC 2.7.4.3). Catalysed by adenylate kinase: DB32_007771.
1-Phosphatidyl-D-myo-inositol <=> Inositol 1-phosphate. 1-Phosphatidyl-D-myo-inositol + H2O <=> Inositol 1-phosphate + 1,2-Diacyl-sn-glycerol (R03332, EC 3.1.4.3). Catalysed by phospholipase C: DB32_004534.
Inositol 1-phosphate <=> myo-Inositol. Inositol 1-phosphate + H2O <=> myo-Inositol + Orthophosphate (R01185, EC 3.1.3.25). Catalysed by myo-inositol-1(or 4)-monophosphatase: DB32_003518, DB32_007196.
2,4,6/3,5-Pentahydroxycyclohexanone <=> 3D-3,5/4-Trihydroxycyclohexane-1,2-dione. 2,4,6/3,5-Pentahydroxycyclohexanone <=> 3D-3,5/4-Trihydroxycyclohexane-1,2-dione + H2O (R02782, EC 4.2.1.44). Catalysed by inosose dehydratase: DB32_000203.
3D-3,5/4-Trihydroxycyclohexane-1,2-dione <=> 5-Deoxy-D-glucuronate. 3D-3,5/4-Trihydroxycyclohexane-1,2-dione + H2O <=> 5-Deoxy-D-glucuronate (R08603, EC 3.7.1.22). Catalysed by 3D-(3,5/4)-trihydroxycyclohexane-1,2-dione acylhydrolase (decyclizing): DB32_000202.
5-Deoxy-D-glucuronate <=> 2-Deoxy-5-keto-D-gluconic acid (R08503, EC 5.3.1.30). Catalysed by 5-deoxy-glucuronate isomerase: DB32_000200.
Menaquinone <=> Menaquinol. Menaquinone + H+ + NADH <=> Menaquinol + NAD+ (R02964, EC 1.6.5.2). Catalysed by NAD(P)H dehydrogenase (quinone): DB32_008143; NAD(P)H dehydrogenase (quinone): DB32_002652.
2-Polyprenyl-6-methoxy-1,4-benzoquinone <=> 2-Polyprenyl-3-methyl-6-methoxy-1,4-benzoquinone. 2-Polyprenyl-6-methoxy-1,4-benzoquinone + S-Adenosyl-L-methionine <=> 2-Polyprenyl-3-methyl-6-methoxy-1,4-benzoquinone + S-Adenosyl-L-homocysteine (R08774). Catalysed by demethylmenaquinone methyltransferase / 2-methoxy-6-polyprenyl-1,4-benzoquinol methylase: DB32_008591.
meso-2,6-Diaminoheptanedioate <=> UDP-N-acetylmuramoyl-L-alanyl-gamma-D-glutamyl-meso-2,6-diaminopimelate. ATP + UDP-N-acetylmuramoyl-L-alanyl-D-glutamate + meso-2,6-Diaminoheptanedioate <=> ADP + Orthophosphate + UDP-N-acetylmuramoyl-L-alanyl-gamma-D-glutamyl-meso-2,6-diaminopimelate (R02788, EC 6.3.2.13). Catalysed by UDP-N-acetylmuramoyl-L-alanyl-D-glutamate--2,6-diaminopimelate ligase: DB32_004445.
UDP-N-acetylmuramoyl-L-alanyl-gamma-D-glutamyl-meso-2,6-diaminopimelate <=> UDP-N-acetylmuramoyl-L-alanyl-D-glutamyl-6-carboxy-L-lysyl-D-alanyl-D-alanine. ATP + UDP-N-acetylmuramoyl-L-alanyl-gamma-D-glutamyl-meso-2,6-diaminopimelate + D-Alanyl-D-alanine <=> ADP + Orthophosphate + UDP-N-acetylmuramoyl-L-alanyl-D-glutamyl-6-carboxy-L-lysyl-D-alanyl-D-alanine (R04617, EC 6.3.2.10). Catalysed by UDP-N-acetylmuramoyl-tripeptide--D-alanyl-D-alanine ligase: DB32_004446.
UDP-N-acetylmuramoyl-L-alanyl-D-glutamyl-6-carboxy-L-lysyl-D-alanyl-D-alanine <=> Undecaprenyl-diphospho-N-acetylmuramoyl-L-alanyl-D-glutamyl-meso-2,6-diaminopimeloyl-D-alanyl-D-alanine. UDP-N-acetylmuramoyl-L-alanyl-D-glutamyl-6-carboxy-L-lysyl-D-alanyl-D-alanine + di-trans,poly-cis-Undecaprenyl phosphate <=> UMP + Undecaprenyl-diphospho-N-acetylmuramoyl-L-alanyl-D-glutamyl-meso-2,6-diaminopimeloyl-D-alanyl-D-alanine (R05630, EC 2.7.8.13). Catalysed by phospho-N-acetylmuramoyl-pentapeptide-transferase: DB32_004447.
Undecaprenyl-diphospho-N-acetylmuramoyl-L-alanyl-D-glutamyl-meso-2,6-diaminopimeloyl-D-alanyl-D-alanine <=> Undecaprenyl-diphospho-N-acetylmuramoyl-(N-acetylglucosamine)-L-alanyl-D-glutamyl-meso-2,6-diaminopimeloyl-D-alanyl-D-alanine. Undecaprenyl-diphospho-N-acetylmuramoyl-L-alanyl-D-glutamyl-meso-2,6-diaminopimeloyl-D-alanyl-D-alanine + UDP-N-acetyl-alpha-D-glucosamine <=> Undecaprenyl-diphospho-N-acetylmuramoyl-(N-acetylglucosamine)-L-alanyl-D-glutamyl-meso-2,6-diaminopimeloyl-D-alanyl-D-alanine + UDP (R05032, EC 2.4.1.227). Catalysed by UDP-N-acetylglucosamine--N-acetylmuramyl-(pentapeptide) pyrophosphoryl-undecaprenol N-acetylglucosamine transferase: DB32_004450.
UDP-glucose <=> D-Glucose 1-phosphate. UDP-glucose + H2O <=> UMP + D-Glucose 1-phosphate (R00287, EC 3.6.1.9). Catalysed by nucleoside triphosphate diphosphatase: DB32_004099.
Sucrose <=> D-Glucose + D-Fructose. Sucrose + H2O <=> D-Fructose + D-Glucose (R00801, EC 3.2.1.20). Catalysed by alpha-glucosidase: DB32_007910.
D-Glucose + ADP-glucose <=> alpha,alpha-Trehalose. ADP-glucose + D-Glucose <=> alpha,alpha-Trehalose + ADP (R08946, EC 2.4.1.245). Catalysed by trehalose synthase: DB32_003048.
UDP-glucose <=> alpha,alpha'-Trehalose 6-phosphate. UDP-glucose + alpha-D-Glucose 6-phosphate <=> UDP + alpha,alpha'-Trehalose 6-phosphate (R02737, EC 2.4.1.15). Catalysed by trehalose 6-phosphate synthase: DB32_001569, DB32_005920; trehalose 6-phosphate synthase/phosphatase: DB32_003704.
alpha,alpha'-Trehalose 6-phosphate <=> alpha,alpha-Trehalose. alpha,alpha'-Trehalose 6-phosphate + H2O <=> alpha,alpha-Trehalose + Orthophosphate (R02778, EC 3.1.3.12). Catalysed by trehalose 6-phosphate synthase/phosphatase: DB32_003704.
Cellobiose <=> D-Glucose. Cellobiose + H2O <=> 2 D-Glucose (R00306, EC 3.2.1.21). Catalysed by beta-glucosidase: DB32_008024; beta-glucosidase: DB32_003177, DB32_007860.
Cellodextrin <=> Cellobiose. Cellodextrin + (n-2) H2O <=> (n-2) D-Glucose + Cellobiose (R02887, EC 3.2.1.21). Catalysed by beta-glucosidase: DB32_008024; beta-glucosidase: DB32_003177, DB32_007860.
beta-D-Glucoside <=> D-Glucose. beta-D-Glucoside + H2O <=> D-Glucose + ROH (R03527, EC 3.2.1.21). Catalysed by beta-glucosidase: DB32_008024; beta-glucosidase: DB32_003177, DB32_007860.
UDP-glucose <=> alpha,alpha-Trehalose. UDP-glucose + D-Glucose <=> alpha,alpha-Trehalose + UDP (R11306, EC 2.4.1.245). Catalysed by trehalose synthase: DB32_003048.
D-Glucuronolactone <=> D-Glucarate. D-Glucuronolactone + NAD+ + 2 H2O <=> D-Glucarate + NADH + H+ (R02957, EC 1.2.1.3). Catalysed by aldehyde dehydrogenase (NAD+): DB32_002546, DB32_003544.
O-Succinyl-L-homoserine <=> 2-Oxobutanoate. O-Succinyl-L-homoserine + H2O <=> 2-Oxobutanoate + Succinate + Ammonia (R00999, EC 2.5.1.48). Catalysed by cystathionine gamma-synthase: DB32_005266.
O-Succinyl-L-homoserine <=> L-Homocysteine. O-Succinyl-L-homoserine + Hydrogen sulfide <=> L-Homocysteine + Succinate (R01288, EC 2.5.1.48). Catalysed by cystathionine gamma-synthase: DB32_005266.
Indole-3-acetaldehyde <=> Indole-3-acetate. Indole-3-acetaldehyde + NAD+ + H2O <=> Indole-3-acetate + NADH + H+ (R02678, EC 1.2.1.3). Catalysed by aldehyde dehydrogenase (NAD+): DB32_002546, DB32_003544.
(Indol-3-yl)acetamide <=> Indole-3-acetate. (Indol-3-yl)acetamide + H2O <=> Indole-3-acetate + Ammonia (R03096, EC 3.5.1.4). Catalysed by amidase: DB32_005882.
4-Hydroxybenzoyl-CoA <=> 4-Hydroxybenzoate. 4-Hydroxybenzoyl-CoA + H2O <=> 4-Hydroxybenzoate + CoA (R01301, EC 3.1.2.23). Catalysed by 4-hydroxybenzoyl-CoA thioesterase: DB32_003306.
L-Formylkynurenine <=> Formylanthranilate. L-Formylkynurenine + H2O <=> Formylanthranilate + L-Alanine (R03936, EC 3.7.1.3). Catalysed by kynureninase: DB32_001891.
Anthranilate <=> L-Kynurenine. L-Kynurenine + H2O <=> Anthranilate + L-Alanine (R00987, EC 3.7.1.3). Catalysed by kynureninase: DB32_001891.
3-Hydroxyanthranilate <=> Cinnavalininate. 2 3-Hydroxyanthranilate + 4 Oxygen <=> Cinnavalininate + 2 Superoxide + 2 Hydrogen peroxide + 2 H+ (R02670, EC 1.11.1.21, 1.11.1.6). Catalysed by catalase: DB32_001550; catalase-peroxidase: DB32_001446.
Nicotinate D-ribonucleotide <=> Deamino-NAD+. Deamino-NAD+ + H2O <=> AMP + Nicotinate D-ribonucleotide (R03004, EC 3.6.1.22, 3.6.1.9). Catalysed by NAD+ diphosphatase: DB32_001385; nucleoside triphosphate diphosphatase: DB32_004099.
Nicotinate D-ribonucleotide <=> Nicotinate D-ribonucleoside. Nicotinate D-ribonucleotide + H2O <=> Nicotinate D-ribonucleoside + Orthophosphate (R03346, EC 3.1.3.5). Catalysed by 5'-nucleotidase: DB32_001484; 5'/3'-nucleotidase: DB32_002655, DB32_004597.
Nicotinate D-ribonucleoside <=> Nicotinate. Nicotinate D-ribonucleoside + Orthophosphate <=> Nicotinate + alpha-D-Ribose 1-phosphate + H+ (R02295, EC 2.4.2.1). Catalysed by purine-nucleoside phosphorylase: DB32_002888.
NAD+ <=> NADP+. ATP + NAD+ <=> ADP + NADP+ (R00104, EC 2.7.1.23). Catalysed by NAD+ kinase: DB32_001086.
NAD+ <=> NADP+. NADPH + NAD+ <=> NADP+ + NADH (R00112, EC 1.6.1.1). Catalysed by NAD(P) transhydrogenase: DB32_001769, DB32_008370.
NAD+ <=> Nicotinamide. NAD+ + Histone N6-acetyl-L-lysine + H2O <=> Nicotinamide + Histone-L-lysine + O-Acetyl-ADP-ribose + H+ (R10633, EC 2.3.1.286). Catalysed by NAD-dependent protein deacetylase/lipoamidase: DB32_004236, DB32_006350.
NAD+ <=> Nicotinamide. NAD+ + Protein N6-acetyl-L-lysine + H2O <=> Nicotinamide + Protein lysine + O-Acetyl-ADP-ribose + H+ (R10634, EC 2.3.1.286). Catalysed by NAD-dependent protein deacetylase/lipoamidase: DB32_004236, DB32_006350.
NAD+ <=> NADP+. NADPH + NAD+ + H+ <=> NADP+ + NADH + H+ (R13176, EC 7.1.1.1). Catalysed by proton-translocating NAD(P)+ transhydrogenase subunit alpha: DB32_001112; proton-translocating NAD(P)+ transhydrogenase subunit beta: DB32_001111.
dGDP <=> dGTP. dGTP + Pyruvate <=> dGDP + Phosphoenolpyruvate (R01858, EC 2.7.1.40). Catalysed by pyruvate kinase: DB32_008322.
dGDP <=> dGMP. ATP + dGMP <=> ADP + dGDP (R02090, EC 2.7.4.8). Catalysed by guanylate kinase: DB32_005151.
dCDP <=> dCMP. ATP + dCMP <=> ADP + dCDP (R01665, EC 2.7.4.25). Catalysed by CMP/dCMP kinase: DB32_003755.
4-Methyl-2-oxopentanoate <=> L-Leucine. L-Leucine + H2O + NAD+ <=> 4-Methyl-2-oxopentanoate + Ammonia + NADH + H+ (R01088, EC 1.4.1.9). Catalysed by leucine dehydrogenase: DB32_008313.
Links Enzyme N6-(lipoyl)lysine + 4-Methyl-2-oxopentanoate and [Dihydrolipoyllysine-residue (2-methylpropanoyl)transferase] S-(3-methylbutanoyl)dihydrolipoyllysine. 4-Methyl-2-oxopentanoate + Enzyme N6-(lipoyl)lysine <=> [Dihydrolipoyllysine-residue (2-methylpropanoyl)transferase] S-(3-methylbutanoyl)dihydrolipoyllysine + CO2 (R01702, EC 1.2.4.4). Catalysed by 2-oxoisovalerate dehydrogenase E1 component subunit alpha: DB32_007734; 2-oxoisovalerate dehydrogenase E1 component subunit beta: DB32_007733.
(Alginate)n <=> Oligouronide with 4-deoxy-alpha-L-erythro-hex-4-enopyranuronosyl group (R03706, EC 4.2.2.3). Catalysed by poly(beta-D-mannuronate) lyase: DB32_005387.
1,4-beta-D-Mannan <=> D-Mannose. 1,4-beta-D-Mannan + (n-1) H2O <=> n D-Mannose (R01332, EC 3.2.1.78). Catalysed by mannan endo-1,4-beta-mannosidase: DB32_002112.
L-Alanine <=> Pyruvate. L-Alanine + NAD+ + H2O <=> Pyruvate + Ammonia + NADH + H+ (R00396, EC 1.4.1.1). Catalysed by alanine dehydrogenase: DB32_003642; alanine dehydrogenase: DB32_001504.
L-Alanine <=> D-Alanine (R00401, EC 5.1.1.1). Catalysed by alanine racemase: DB32_000475.
4-Guanidinobutanamide <=> 4-Guanidinobutanoate. 4-Guanidinobutanamide + H2O <=> 4-Guanidinobutanoate + Ammonia (R03180, EC 3.5.1.4). Catalysed by amidase: DB32_005882.
Indole <=> L-Tryptophan. L-Serine + Indole <=> L-Tryptophan + H2O (R00674, EC 4.2.1.20). Catalysed by tryptophan synthase alpha chain: DB32_005705; tryptophan synthase beta chain: DB32_005704; tryptophan synthase beta chain: DB32_000330.
Pyridoxal phosphate <=> Pyridoxamine phosphate. Pyridoxamine phosphate + H2O + Oxygen <=> Pyridoxal phosphate + Ammonia + Hydrogen peroxide (R00277, EC 1.4.3.5). Catalysed by pyridoxamine 5'-phosphate oxidase: DB32_005843.
D-Gluconic acid <=> D-Glucono-1,5-lactone. D-Glucono-1,5-lactone + H2O <=> D-Gluconic acid (R01519, EC 3.1.1.17). Catalysed by gluconolactonase: DB32_008325.
D-Gluconic acid <=> 6-Phospho-D-gluconate. ATP + D-Gluconic acid <=> ADP + 6-Phospho-D-gluconate (R01737, EC 2.7.1.12). Catalysed by gluconokinase: DB32_000093.
O-Phospho-L-serine <=> L-Cysteine. O-Phospho-L-serine + Hydrogen sulfide <=> L-Cysteine + Orthophosphate (R07274, EC 2.5.1.47). Catalysed by cysteine synthase: DB32_003964, DB32_005101, DB32_006298.
Tryptamine <=> Indole-3-acetaldehyde. Tryptamine + H2O + Oxygen <=> Indole-3-acetaldehyde + Ammonia + Hydrogen peroxide (R02173, EC 1.4.3.4). Catalysed by monoamine oxidase: DB32_001500, DB32_002927.
Thymine <=> Thymidine. Thymidine + Orthophosphate <=> Thymine + 2-Deoxy-D-ribose 1-phosphate (R01570, EC 2.4.2.2). Catalysed by pyrimidine-nucleoside phosphorylase: DB32_002689.
Thymidine <=> dTMP. ATP + Thymidine <=> ADP + dTMP (R01567, EC 2.7.1.21). Catalysed by thymidine kinase: DB32_005762.
dTTP <=> dTMP. dTTP + H2O <=> dTMP + Diphosphate (R11323, EC 3.6.1.9, 3.6.1.-). Catalysed by nucleoside triphosphate diphosphatase: DB32_004099; nucleoside triphosphate pyrophosphatase: DB32_005026.
Thymidine <=> dTMP. dTMP + H2O <=> Thymidine + Orthophosphate (R01569, EC 3.1.3.5). Catalysed by 5'-nucleotidase: DB32_001484; 5'/3'-nucleotidase: DB32_002655, DB32_004597.
7,8-Diaminononanoate <=> 8-Amino-7-(carboxyamino)nonanoate. 7,8-Diaminononanoate + CO2 <=> 8-Amino-7-(carboxyamino)nonanoate (R12933, EC 6.3.3.3). Catalysed by dethiobiotin synthetase: DB32_008597.
Pimeloyl-CoA <=> 6-Carboxyhex-2-enoyl-CoA. Pimeloyl-CoA + NAD+ <=> 6-Carboxyhex-2-enoyl-CoA + NADH + H+ (R05311, EC 1.3.1.62). Catalysed by pimeloyl-CoA dehydrogenase small subunit: DB32_006677.
3-Hydroxypimeloyl-CoA <=> 3-Oxopimeloyl-CoA. 3-Hydroxypimeloyl-CoA + NAD+ <=> 3-Oxopimeloyl-CoA + NADH + H+ (R05305, EC 1.1.1.35). Catalysed by 3-hydroxyacyl-CoA dehydrogenase / enoyl-CoA hydratase / 3-hydroxybutyryl-CoA epimerase: DB32_001948; 3-hydroxyacyl-CoA dehydrogenase: DB32_005855.
3-Oxopimeloyl-CoA <=> Glutaryl-CoA. 3-Oxopimeloyl-CoA + CoA <=> Glutaryl-CoA + Acetyl-CoA (R05586, EC 2.3.1.16). Catalysed by acetyl-CoA acyltransferase: DB32_001947, DB32_005864.
Biotin <=> Biotinyl-5'-AMP. ATP + Biotin <=> Diphosphate + Biotinyl-5'-AMP (R01074, EC 6.3.4.15). Catalysed by BirA family transcriptional regulator, biotin operon repressor / biotin---[acetyl-CoA-carboxylase] ligase: DB32_003328.
Biotinyl-5'-AMP <=> Holo-[carboxylase]. Biotinyl-5'-AMP + Apo-[carboxylase] <=> AMP + Holo-[carboxylase] (R05145, EC 6.3.4.15). Catalysed by BirA family transcriptional regulator, biotin operon repressor / biotin---[acetyl-CoA-carboxylase] ligase: DB32_003328.
Allantoate <=> (S)-Ureidoglycine. Allantoate + H2O <=> (S)-Ureidoglycine + Ammonia + CO2 (R02423, EC 3.5.3.9). Catalysed by allantoate deiminase: DB32_006563.
(S)-Ureidoglycine <=> (S)-Ureidoglycolate. (S)-Ureidoglycine + H2O <=> (S)-Ureidoglycolate + Ammonia (R05554, EC 3.5.3.26). Catalysed by (S)-ureidoglycine aminohydrolase: DB32_006564.
(S)-Ureidoglycolate <=> Ammonia + Glyoxylate. (S)-Ureidoglycolate + H2O <=> Glyoxylate + 2 Ammonia + CO2 (R00469, EC 3.5.1.116). Catalysed by ureidoglycolate amidohydrolase: DB32_006565.
HCO3- <=> CO2. HCO3- + H+ <=> CO2 + H2O (R10092, EC 4.2.1.1). Catalysed by carbonic anhydrase: DB32_002265, DB32_006894, DB32_008737; carbonic anhydrase: DB32_003336.
alpha-Maltose 1-phosphate <=> Amylose. alpha-Maltose 1-phosphate + Amylose(n) <=> Orthophosphate + Amylose(n+2) (R09994, EC 2.4.99.16). Catalysed by starch synthase (maltosyl-transferring): DB32_001011.
Starch <=> Dextrin. Starch <=> Dextrin + Maltose (R02112, EC 3.2.1.1). Catalysed by alpha-amylase: DB32_004676, DB32_008921; maltose alpha-D-glucosyltransferase / alpha-amylase: DB32_000791, DB32_001010.
Maltodextrin <=> Maltose. Maltodextrin + H2O <=> Maltose (R11262, EC 3.2.1.1). Catalysed by alpha-amylase: DB32_004676, DB32_008921; maltose alpha-D-glucosyltransferase / alpha-amylase: DB32_000791, DB32_001010.
Maltose <=> D-Glucose. Maltose + H2O <=> 2 D-Glucose (R00028, EC 3.2.1.20). Catalysed by alpha-glucosidase: DB32_007910.
Maltose <=> alpha,alpha-Trehalose (R01557, EC 5.4.99.16). Catalysed by maltose alpha-D-glucosyltransferase / alpha-amylase: DB32_000791, DB32_001010.
Maltose <=> D-Glucose. Amylose + n D-Glucose <=> n Maltose (R05196, EC 2.4.1.25). Catalysed by 4-alpha-glucanotransferase: DB32_005726.
S-Adenosyl-L-homocysteine <=> S-Inosyl-L-homocysteine. S-Adenosyl-L-homocysteine + H2O <=> S-Inosyl-L-homocysteine + Ammonia (R00193, EC 3.5.4.28). Catalysed by 5-methylthioadenosine/S-adenosylhomocysteine deaminase: DB32_002890.
6-Pyruvoyltetrahydropterin <=> 6-Lactoyl-5,6,7,8-tetrahydropterin. 6-Lactoyl-5,6,7,8-tetrahydropterin + NADP+ <=> 6-Pyruvoyltetrahydropterin + NADPH + H+ (R04285, EC 1.1.1.184). Catalysed by carbonyl reductase 1: DB32_006871.
7,8-Dihydrobiopterin <=> Sepiapterin. 7,8-Dihydrobiopterin + NADP+ <=> Sepiapterin + NADPH + H+ (R02975, EC 1.1.1.184). Catalysed by carbonyl reductase 1: DB32_006871.
7,8-Dihydrobiopterin <=> Biopterin. 7,8-Dihydrobiopterin + NADP+ <=> Biopterin + NADPH + H+ (R12644, EC 1.5.1.33). Catalysed by pteridine reductase: DB32_003183.
Tetrahydrobiopterin <=> Biopterin. Tetrahydrobiopterin + 2 NADP+ <=> Biopterin + 2 NADPH + 2 H+ (R01812, EC 1.5.1.33). Catalysed by pteridine reductase: DB32_003183.
4a-Hydroxytetrahydrobiopterin <=> Dihydrobiopterin. 4a-Hydroxytetrahydrobiopterin <=> Dihydrobiopterin + H2O (R04734, EC 4.2.1.96). Catalysed by 4a-hydroxytetrahydrobiopterin dehydratase: DB32_002916.
Tetrahydrobiopterin <=> 7,8-Dihydrobiopterin. Tetrahydrobiopterin + NADP+ <=> 7,8-Dihydrobiopterin + NADPH + H+ (R11765, EC 1.5.1.3, 1.5.1.33). Catalysed by dihydrofolate reductase: DB32_001078; pteridine reductase: DB32_003183.
O-Acetyl-L-serine <=> S-Sulfo-L-cysteine. O-Acetyl-L-serine + Thiosulfate <=> S-Sulfo-L-cysteine + Acetate (R03132, EC 2.5.1.144). Catalysed by S-sulfo-L-cysteine synthase (O-acetyl-L-serine-dependent): DB32_003077, DB32_003961.
Naringenin <=> Naringenin 7-O-beta-D-glucoside. Naringenin 7-O-beta-D-glucoside + H2O <=> Naringenin + beta-D-Glucose (R13081, EC 3.2.1.21). Catalysed by beta-glucosidase: DB32_008024; beta-glucosidase: DB32_003177, DB32_007860.
Tyramine <=> 4-Hydroxyphenylacetaldehyde. Tyramine + H2O + Oxygen <=> 4-Hydroxyphenylacetaldehyde + Ammonia + Hydrogen peroxide (R02382, EC 1.4.3.4). Catalysed by monoamine oxidase: DB32_001500, DB32_002927.
(S)-4-Hydroxymandelonitrile <=> Dhurrin. Dhurrin + H2O <=> (S)-4-Hydroxymandelonitrile + beta-D-Glucose (R10035, EC 3.2.1.21). Catalysed by beta-glucosidase: DB32_008024; beta-glucosidase: DB32_003177, DB32_007860.
3-Dehydrosphinganine <=> Oxidized ceramide. 3-Dehydrosphinganine + Acyl-CoA <=> Oxidized ceramide + CoA (R13552, EC 2.3.1.-). Catalysed by bacterial ceramide synthase: DB32_004716.
Sphinganine 1-phosphate <=> Ethanolamine phosphate. Sphinganine 1-phosphate <=> Ethanolamine phosphate + Hexadecanal (R02464, EC 4.1.2.27). Catalysed by sphinganine-1-phosphate aldolase: DB32_000612, DB32_008616.
Sphinganine <=> Dihydroceramide. Dihydroceramide + H2O <=> Fatty acid + Sphinganine (R06518, EC 3.5.1.23). Catalysed by neutral ceramidase: DB32_003762.
Phytosphingosine <=> Phytoceramide. Phytoceramide + H2O <=> Fatty acid + Phytosphingosine (R06528, EC 3.5.1.23). Catalysed by neutral ceramidase: DB32_003762.
Galactosylceramide <=> Sulfatide. Sulfatide + H2O <=> Galactosylceramide + Sulfate (R04856, EC 3.1.6.1). Catalysed by arylsulfatase: DB32_002063.
S-(Hydroxymethyl)glutathione <=> S-Formylglutathione. S-(Hydroxymethyl)glutathione + NAD+ <=> S-Formylglutathione + NADH + H+ (R06983, EC 1.1.1.284). Catalysed by S-(hydroxymethyl)glutathione dehydrogenase / alcohol dehydrogenase: DB32_000216.
S-Formylglutathione <=> Formate. S-Formylglutathione + H2O <=> Formate + Glutathione (R00527, EC 3.1.2.12). Catalysed by S-formylglutathione hydrolase: DB32_000217.
Molybdoenzyme molybdenum cofactor <=> Cytidylyl molybdenum cofactor. Molybdoenzyme molybdenum cofactor + CTP <=> Cytidylyl molybdenum cofactor + Diphosphate (R11582, EC 2.7.7.76). Catalysed by molybdenum cofactor cytidylyltransferase: DB32_004332.
Dopamine <=> 3,4-Dihydroxyphenylacetaldehyde. Dopamine + H2O + Oxygen <=> 3,4-Dihydroxyphenylacetaldehyde + Ammonia + Hydrogen peroxide (R04300, EC 1.4.3.4). Catalysed by monoamine oxidase: DB32_001500, DB32_002927.
3-Methoxytyramine <=> 3-Methoxy-4-hydroxyphenylacetaldehyde. 3-Methoxytyramine + H2O + Oxygen <=> 3-Methoxy-4-hydroxyphenylacetaldehyde + Hydrogen peroxide + Ammonia (R04890, EC 1.4.3.4). Catalysed by monoamine oxidase: DB32_001500, DB32_002927.
5-Oxoproline <=> L-Glutamate. ATP + 5-Oxoproline + 2 H2O <=> ADP + Orthophosphate + L-Glutamate (R00251, EC 3.5.2.9). Catalysed by 5-oxoprolinase (ATP-hydrolysing) subunit A: DB32_005328; 5-oxoprolinase (ATP-hydrolysing) subunit B: DB32_005329.
Propanoate <=> Propanoyl-CoA. ATP + Propanoate + CoA <=> AMP + Diphosphate + Propanoyl-CoA (R00925, EC 6.2.1.1). Catalysed by acetyl-CoA synthetase: DB32_007268.
Propanoate <=> Propanoyl phosphate. ATP + Propanoate <=> ADP + Propanoyl phosphate (R01353, EC 2.7.2.1). Catalysed by acetate kinase: DB32_008920.
D-Tagatose 6-phosphate <=> D-Tagatose 1,6-bisphosphate. D-Tagatose 6-phosphate + ATP <=> D-Tagatose 1,6-bisphosphate + ADP (R03236, EC 2.7.1.11). Catalysed by 6-phosphofructokinase 1: DB32_001505, DB32_004930; ATP-dependent phosphofructokinase / diphosphate-dependent phosphofructokinase: DB32_006962.
D-Tagatose 6-phosphate <=> D-Tagatose 1,6-bisphosphate. CTP + D-Tagatose 6-phosphate <=> CDP + D-Tagatose 1,6-bisphosphate (R03237, EC 2.7.1.11). Catalysed by 6-phosphofructokinase 1: DB32_001505, DB32_004930.
D-Tagatose 6-phosphate <=> D-Tagatose 1,6-bisphosphate. UTP + D-Tagatose 6-phosphate <=> UDP + D-Tagatose 1,6-bisphosphate (R03238, EC 2.7.1.11). Catalysed by 6-phosphofructokinase 1: DB32_001505, DB32_004930.
D-Tagatose 6-phosphate <=> D-Tagatose 1,6-bisphosphate. ITP + D-Tagatose 6-phosphate <=> IDP + D-Tagatose 1,6-bisphosphate (R03239, EC 2.7.1.11). Catalysed by 6-phosphofructokinase 1: DB32_001505, DB32_004930.
myo-Inositol 4-phosphate <=> myo-Inositol. myo-Inositol 4-phosphate + H2O <=> myo-Inositol + Orthophosphate (R01186, EC 3.1.3.25). Catalysed by myo-inositol-1(or 4)-monophosphatase: DB32_003518, DB32_007196.
Agmatine <=> N-Carbamoylputrescine. Agmatine + H2O <=> N-Carbamoylputrescine + Ammonia (R01416, EC 3.5.3.12). Catalysed by agmatine deiminase: DB32_008543.
N-Carbamoylputrescine <=> Putrescine. N-Carbamoylputrescine + H2O <=> Putrescine + CO2 + Ammonia (R01152, EC 3.5.1.53). Catalysed by N-carbamoylputrescine amidase: DB32_008542.
4-Aminobutyraldehyde <=> 4-Aminobutanoate. 4-Aminobutyraldehyde + NADP+ + H2O <=> 4-Aminobutanoate + NADPH + H+ (R01986, EC 1.2.1.3). Catalysed by aldehyde dehydrogenase (NAD+): DB32_002546, DB32_003544.
4-Aminobutyraldehyde <=> 4-Aminobutanoate. 4-Aminobutyraldehyde + NAD+ + H2O <=> 4-Aminobutanoate + NADH + H+ (R02549, EC 1.2.1.3). Catalysed by aldehyde dehydrogenase (NAD+): DB32_002546, DB32_003544.
L-Noradrenaline <=> 3,4-Dihydroxymandelaldehyde. L-Noradrenaline + H2O + Oxygen <=> 3,4-Dihydroxymandelaldehyde + Ammonia + Hydrogen peroxide (R02532, EC 1.4.3.4). Catalysed by monoamine oxidase: DB32_001500, DB32_002927.
3,4-Dihydroxymandelaldehyde <=> L-Adrenaline. L-Adrenaline + H2O + Oxygen <=> 3,4-Dihydroxymandelaldehyde + Methylamine + Hydrogen peroxide (R02919, EC 1.4.3.4). Catalysed by monoamine oxidase: DB32_001500, DB32_002927.
L-Metanephrine <=> 3-Methoxy-4-hydroxyphenylglycolaldehyde. L-Metanephrine + H2O + Oxygen <=> 3-Methoxy-4-hydroxyphenylglycolaldehyde + Hydrogen peroxide + Methylamine (R04894, EC 1.4.3.4). Catalysed by monoamine oxidase: DB32_001500, DB32_002927.
3,4-Dihydroxymandelaldehyde <=> 3,4-Dihydroxyphenylethyleneglycol. 3,4-Dihydroxyphenylethyleneglycol + NAD+ <=> 3,4-Dihydroxymandelaldehyde + NADH + H+ (R04880, EC 1.1.1.1). Catalysed by S-(hydroxymethyl)glutathione dehydrogenase / alcohol dehydrogenase: DB32_000216; alcohol dehydrogenase, propanol-preferring: DB32_003550.
L-Normetanephrine <=> 3-Methoxy-4-hydroxyphenylglycolaldehyde. L-Normetanephrine + H2O + Oxygen <=> 3-Methoxy-4-hydroxyphenylglycolaldehyde + Ammonia + Hydrogen peroxide (R04893, EC 1.4.3.4). Catalysed by monoamine oxidase: DB32_001500, DB32_002927.
Creatinine <=> Creatine. Creatinine + H2O <=> Creatine (R01884, EC 3.5.2.10). Catalysed by creatinine amidohydrolase: DB32_000613, DB32_006680, DB32_008677.
L-Glutamate 5-semialdehyde <=> L-Glutamate. L-Glutamate 5-semialdehyde + NAD+ + H2O <=> L-Glutamate + NADH + H+ (R00245, EC 1.2.1.88). Catalysed by 1-pyrroline-5-carboxylate dehydrogenase: DB32_002408; RHH-type transcriptional regulator, proline utilization regulon repressor / proline dehydrogenase / delta 1-pyrroline-5-carboxylate dehydrogenase: DB32_006595.
3'-Phosphoadenylyl sulfate <=> Adenylyl sulfate. 3'-Phosphoadenylyl sulfate + H2O <=> Adenylyl sulfate + Orthophosphate (R00508, EC 3.1.3.7). Catalysed by 3'(2'), 5'-bisphosphate nucleotidase: DB32_008308; bifunctional oligoribonuclease and PAP phosphatase NrnA: DB32_003392.
UDP-L-arabinose <=> UDP-L-arabinofuranose (R09009, EC 5.4.99.9). Catalysed by UDP-galactopyranose mutase: DB32_000991, DB32_006572.
sn-Glycerol 3-phosphate <=> Glycerone phosphate. sn-Glycerol 3-phosphate + NAD+ <=> Glycerone phosphate + NADH + H+ (R00842, EC 1.1.1.94). Catalysed by glycerol-3-phosphate dehydrogenase (NAD(P)+): DB32_003166, DB32_005700.
sn-Glycerol 3-phosphate <=> Glycerone phosphate. sn-Glycerol 3-phosphate + NADP+ <=> Glycerone phosphate + NADPH + H+ (R00844, EC 1.1.1.94). Catalysed by glycerol-3-phosphate dehydrogenase (NAD(P)+): DB32_003166, DB32_005700.
sn-Glycerol 3-phosphate <=> Glycerol. ATP + Glycerol <=> ADP + sn-Glycerol 3-phosphate (R00847, EC 2.7.1.30). Catalysed by glycerol kinase: DB32_002562.
sn-Glycerol 3-phosphate <=> Glycerone phosphate. sn-Glycerol 3-phosphate + FAD <=> Glycerone phosphate + FADH2 (R00848, EC 1.1.5.3). Catalysed by glycerol-3-phosphate dehydrogenase: DB32_000467, DB32_004284; glycerol-3-phosphate dehydrogenase subunit B: DB32_000468.
sn-Glycerol 3-phosphate <=> 1-Acyl-sn-glycerol 3-phosphate. Acyl phosphate + sn-Glycerol 3-phosphate <=> 1-Acyl-sn-glycerol 3-phosphate + Orthophosphate (R12241, EC 2.3.1.275). Catalysed by acyl phosphate:glycerol-3-phosphate acyltransferase: DB32_002707.
Acylglycerone phosphate <=> O-Alkylglycerone phosphate. Acylglycerone phosphate + Long-chain alcohol <=> O-Alkylglycerone phosphate + Long-chain acid anion (R04311, EC 2.5.1.26). Catalysed by alkyldihydroxyacetonephosphate synthase: DB32_000474, DB32_007825.
1,2-Diacyl-sn-glycerol <=> Phosphatidate. ATP + 1,2-Diacyl-sn-glycerol <=> ADP + Phosphatidate (R02240, EC 2.7.1.107). Catalysed by diacylglycerol kinase (ATP): DB32_003476.
3-(Methylthio)propanoate <=> 1,2-Dihydroxy-5-(methylthio)pent-1-en-3-one. 1,2-Dihydroxy-5-(methylthio)pent-1-en-3-one + Oxygen <=> 3-(Methylthio)propanoate + Formate + CO (R07363, EC 1.13.11.53). Catalysed by 1,2-dihydroxy-3-keto-5-methylthiopentene dioxygenase: DB32_005116.
CDP-diacylglycerol <=> Phosphatidylglycerophosphate. CDP-diacylglycerol + sn-Glycerol 3-phosphate <=> CMP + Phosphatidylglycerophosphate (R01801, EC 2.7.8.5). Catalysed by CDP-diacylglycerol---glycerol-3-phosphate 3-phosphatidyltransferase: DB32_003616, DB32_003903.
Cardiolipin <=> Phosphatidylglycerol. 2 Phosphatidylglycerol <=> Cardiolipin + Glycerol (R07390, EC 2.7.8.-). Catalysed by cardiolipin synthase A/B: DB32_001353, DB32_003546, DB32_006421.
D-Glucose 6-phosphate <=> D-Glucose. ATP + D-Glucose <=> ADP + D-Glucose 6-phosphate (R00299, EC 2.7.1.2). Catalysed by glucokinase: DB32_004775.
D-Glucose 6-phosphate <=> D-Fructose 6-phosphate (R00771, EC 5.3.1.9). Catalysed by glucose-6-phosphate isomerase: DB32_005572.
